Model Exported from COBRA Toolbox (emilpaulitz/PCM): fatty acid synthesis
Organism: an organism or community that the file does not name
50 reactions and 30 genes.

1. A-CoA carboxylase (ACoAC_h), EC 6.4.1.2
   Adenosine 5-triphosphate + [FA0705] CoA 2:0 [Acetyl coenzyme A] + Bicarbonate -> Adenosine 5-diphosphate + Orthophosphate + H+, proton + [FA0705] CoA 3:1;O2 [Malonyl-Coenzyme A]  (chloroplast)
   Genes: (accD_GeneID:32282139_acetyl and lcl_OU466860.2_prot_CAH2058855.1_881 and lcl_OU466862.2_prot_CAH2072677.1_2805 and lcl_OU466862.2_prot_CAH2072050.1_2189) or (accD_GeneID:32282139_acetyl and lcl_OU466860.2_prot_CAH2058855.1_881 and lcl_OU466862.2_prot_CAH2072615.1_2743 and lcl_OU466862.2_prot_CAH2072050.1_2189)
   Rhea 11308, 11309; KEGG R00742; MetaNetX MNXR190515

2. enoyl-(acyl carrier protein) reductase (ENR_NADH_h1), EC 1.3.1.9
   NADH + H+, proton + [FA0706] 4:1(2E)-acp [But-2-enoyl-(acyl-carrier-protein)] -> NAD+ + [FA0706] 4:0-acp [Butyryl-(acyl-carrier-protein)]  (chloroplast)
   Genes: lcl_OU466859.2_prot_CAH2052282.1_808
   KEGG R04429; MetaNetX MNXR148725

3. ketoacyl-(ACP) synthase I (KASI_h1), EC 2.3.1.41
   H+, proton + Malonyl-acyl-carrier-protein + [FA0706] 4:0-acp [Butyryl-(acyl-carrier-protein)] -> CO2, carbon dioxide + holo-[acyl-carrier-protein] + [FA0706] 6:1;O-acp [3-Oxohexanoyl-(acyl-carrier-protein)]  (chloroplast)
   Evidence: PMID 21081696
   KEGG R04952; MetaNetX MNXR149050

4. malonyl-CoA:[acyl-carrier-protein] S-malonyltransferase (R01626), EC 2.3.1.39, 2.3.1.85, 2.3.1.86, 2.3.1.-
   [FA0705] CoA 3:1;O2 [Malonyl-Coenzyme A] + holo-[acyl-carrier-protein] <-> CoA + Malonyl-acyl-carrier-protein  (chloroplast)
   KEGG R01626; MetaNetX MNXR145555

5. ketoacyl-(ACP) synthase I (KASI_h2), EC 2.3.1.41
   H+, proton + Malonyl-acyl-carrier-protein + [FA0706] 6:0-acp [Hexanoyl-(acyl-carrier-protein)] -> CO2, carbon dioxide + holo-[acyl-carrier-protein] + [FA0706] 8:1;O-acp [3-Oxooctanoyl-(acyl-carrier-protein)]  (chloroplast)
   Evidence: PMID 21081696
   KEGG R04957; MetaNetX MNXR149060

6. decanoyl-[acyl-carrier protein] hydrolase (R08158), EC 3.1.2.21
   H2O, water + [FA0706] 10:0-acp [Decanoyl-(acyl-carrier-protein)] <-> H+, proton + holo-[acyl-carrier-protein] + Decanoic acid  (chloroplast)
   Genes: Q39473
   KEGG R08158; MetaNetX MNXR150154

7. enoyl-(acyl carrier protein) reductase (ENR_NADH_h2), EC 1.3.1.9
   NADH + H+, proton + [FA0706] 6:1(2E)-acp [trans-Hex-2-enoyl-(acyl-carrier-protein)] -> NAD+ + [FA0706] 6:0-acp [Hexanoyl-(acyl-carrier-protein)]  (chloroplast)
   Genes: lcl_OU466859.2_prot_CAH2052282.1_808
   KEGG R04955; MetaNetX MNXR149054

8. enoyl-(acyl carrier protein) reductase (ENR_NADH_h3), EC 1.3.1.9
   NADH + H+, proton + [FA0706] 8:1(2E)-acp [trans-Oct-2-enoyl-(acyl-carrier-protein)] -> NAD+ + [FA0706] 8:0-acp [Octanoyl-(acyl-carrier-protein)]  (chloroplast)
   Genes: lcl_OU466859.2_prot_CAH2052282.1_808
   KEGG R04958; MetaNetX MNXR149064

9. ketoacyl-(ACP) synthase I (KASI_h3), EC 2.3.1.41
   H+, proton + Malonyl-acyl-carrier-protein + [FA0706] 8:0-acp [Octanoyl-(acyl-carrier-protein)] -> CO2, carbon dioxide + holo-[acyl-carrier-protein] + [FA0706] 10:1;O-acp [3-Oxodecanoyl-(acyl-carrier-protein)]  (chloroplast)
   Evidence: PMID 21081696
   KEGG R04960; MetaNetX MNXR149070

10. dodecanoyl-[acyl-carrier-protein] hydrolase (R04014), EC 3.1.2.21
   H2O, water + [FA0706] 12:0-acp [Lauroyl-(acyl-carrier-protein)] <-> H+, proton + holo-[acyl-carrier-protein] + Dodecanoic acid  (chloroplast)
   Genes: At3g25110 or At4g13050
   KEGG R04014; MetaNetX MNXR148504

11. enoyl-(acyl carrier protein) reductase (ENR_NADH_h4), EC 1.3.1.9
   NADH + H+, proton + [FA0706] 10:1(2E)-acp [10:1(2E)-acp [trans-Dec-2-enoyl-(acyl-carrier-protein)]] -> NAD+ + [FA0706] 10:0-acp [Decanoyl-(acyl-carrier-protein)]  (chloroplast)
   Genes: lcl_OU466859.2_prot_CAH2052282.1_808
   KEGG R04961; MetaNetX MNXR149074

12. ketoacyl-(ACP) synthase I (KASI_h4), EC 2.3.1.41
   H+, proton + Malonyl-acyl-carrier-protein + [FA0706] 10:0-acp [Decanoyl-(acyl-carrier-protein)] -> CO2, carbon dioxide + holo-[acyl-carrier-protein] + [FA0706] 12:1;O-acp [3-Oxododecanoyl-(acyl-carrier-protein)]  (chloroplast)
   Evidence: PMID 21081696
   KEGG R04963; MetaNetX MNXR149078

13. octanoyl-[acyl-carrier protein] hydrolase (R08157), EC 3.1.2.21
   H2O, water + [FA0706] 8:0-acp [Octanoyl-(acyl-carrier-protein)] <-> holo-[acyl-carrier-protein] + Octanoic acid  (chloroplast)
   Genes: Q39473
   KEGG R08157; MetaNetX MNXR150152

14. 3-oxoacyl-(acyl-carrier-protein) reductase (KAR_h5), EC 1.1.1.100
   NADPH + H+, proton + [FA0706] 12:1;O-acp [3-Oxododecanoyl-(acyl-carrier-protein)] -> NADP+ + [FA0706] 12:0;O-acp [(R)-3-Hydroxydodecanoyl-(acyl-carrier-protein)]  (chloroplast)
   Genes: TAV2_LOCUS9880 or lcl_OU466859.2_prot_CAH2051205.1_104 or lcl_OU466861.1_prot_CAH2064065.1_624
   KEGG R04964; MetaNetX MNXR152658

15. 3-hydroxyacyl-(acyl-carrier-protein) dehydratase (HAD_h5), EC 4.2.1.59
   [FA0706] 12:0;O-acp [(R)-3-Hydroxydodecanoyl-(acyl-carrier-protein)] -> H2O, water + [FA0706] 12:1(2E)-acp [trans-Dodec-2-enoyl-(acyl-carrier-protein)]  (chloroplast)
   Genes: TAV2_LOCUS21309 or lcl_OU466860.2_prot_CAH2061533.1_2667 or lcl_OU466862.2_prot_CAH2073295.1_3231
   Evidence: PMID 19101548
   KEGG R04965; MetaNetX MNXR152621

16. acyl-ACP Thioesterase (FAT_h1), EC 3.1.2.14
   H2O, water + [FA0706] 16:0-acp [Hexadecanoyl-[acyl-carrier-protein]] -> H+, proton + holo-[acyl-carrier-protein] + [FA0101] FA 16:0  (chloroplast)
   Genes: lcl_OU466857.2_prot_CAH2038564.1_3410 or lcl_OU466859.2_prot_CAH2052566.1_950
   Evidence: PMID 12061798
   KEGG R01706; MetaNetX MNXR147397

17. enoyl-(acyl carrier protein) reductase (ENR_NADH_h5), EC 1.3.1.9
   NADH + H+, proton + [FA0706] 12:1(2E)-acp [trans-Dodec-2-enoyl-(acyl-carrier-protein)] -> NAD+ + [FA0706] 12:0-acp [Lauroyl-(acyl-carrier-protein)]  (chloroplast)
   Genes: lcl_OU466859.2_prot_CAH2052282.1_808
   KEGG R04724; MetaNetX MNXR148942

18. ketoacyl-(ACP) synthase I (KASI_h5), EC 2.3.1.41
   H+, proton + Malonyl-acyl-carrier-protein + [FA0706] 12:0-acp [Lauroyl-(acyl-carrier-protein)] -> CO2, carbon dioxide + holo-[acyl-carrier-protein] + [FA0706] 14:1;O-acp [3-Oxotetradecanoyl-(acyl-carrier-protein)]  (chloroplast)
   Evidence: PMID 21081696
   KEGG R04726; MetaNetX MNXR148950

19. 3-oxoacyl-(acyl-carrier-protein) reductase (KAR_h6), EC 1.1.1.100
   NADPH + H+, proton + [FA0706] 14:1;O-acp [3-Oxotetradecanoyl-(acyl-carrier-protein)] -> NADP+ + [FA0706] 14:0;O-acp [(3R)-3-Hydroxytetradecanoyl-(acyl-carrier-protein)]  (chloroplast)
   Genes: TAV2_LOCUS9880 or lcl_OU466859.2_prot_CAH2051205.1_104 or lcl_OU466861.1_prot_CAH2064065.1_624
   KEGG R04566; MetaNetX MNXR152661

20. 3-hydroxyacyl-(acyl-carrier-protein) dehydratase (HAD_h6), EC 4.2.1.59
   [FA0706] 14:0;O-acp [(3R)-3-Hydroxytetradecanoyl-(acyl-carrier-protein)] -> H2O, water + [FA0706] 14:1(2E)-acp [trans-Tetradec-2-enoyl-(acyl-carrier-protein)]  (chloroplast)
   Genes: TAV2_LOCUS21309 or lcl_OU466860.2_prot_CAH2061533.1_2667 or lcl_OU466862.2_prot_CAH2073295.1_3231
   Evidence: PMID 19101548
   KEGG R04568; MetaNetX MNXR152624

21. acyl-ACP Thioesterase (FAT_h2), EC 3.1.2.14
   H2O, water + [FA0706] 18:0-acp [Stearoyl-(acyl-carrier-protein)] -> H+, proton + holo-[acyl-carrier-protein] + [FA0101] FA 18:0  (chloroplast)
   Genes: lcl_OU466857.2_prot_CAH2038564.1_3410 or lcl_OU466859.2_prot_CAH2052566.1_950
   Evidence: PMID 12061798
   KEGG R08163; MetaNetX MNXR150164

22. enoyl-(acyl carrier protein) reductase (ENR_NADH_h6), EC 1.3.1.9
   NADH + H+, proton + [FA0706] 14:1(2E)-acp [trans-Tetradec-2-enoyl-(acyl-carrier-protein)] -> NAD+ + [FA0706] 14:0-acp [Tetradecanoyl-(acyl-carrier-protein)]  (chloroplast)
   Genes: lcl_OU466859.2_prot_CAH2052282.1_808
   KEGG R04966; MetaNetX MNXR149082

23. ketoacyl-(ACP) synthase I (KASI_h6), EC 2.3.1.41
   H+, proton + Malonyl-acyl-carrier-protein + [FA0706] 14:0-acp [Tetradecanoyl-(acyl-carrier-protein)] -> CO2, carbon dioxide + holo-[acyl-carrier-protein] + [FA0706] 16:1;O-acp [3-Oxohexadecanoyl-(acyl-carrier-protein)]  (chloroplast)
   Evidence: PMID 21081696
   KEGG R04968; MetaNetX MNXR149088

24. 3-oxoacyl-(acyl-carrier-protein) reductase (KAR_h7), EC 1.1.1.100
   NADPH + H+, proton + [FA0706] 16:1;O-acp [3-Oxohexadecanoyl-(acyl-carrier-protein)] -> NADP+ + [FA0706] 16:0;O-acp [(3R)-3-Hydroxypalmitoyl-(acyl-carrier-protein)]  (chloroplast)
   Genes: TAV2_LOCUS9880 or lcl_OU466859.2_prot_CAH2051205.1_104 or lcl_OU466861.1_prot_CAH2064065.1_624
   KEGG R04543; MetaNetX MNXR152665

25. 3-hydroxyacyl-(acyl-carrier-protein) dehydratase (HAD_h7), EC 4.2.1.59
   [FA0706] 16:0;O-acp [(3R)-3-Hydroxypalmitoyl-(acyl-carrier-protein)] -> H2O, water + [FA0706] 16:1(2E)-acp [trans-Hexadec-2-enoyl-(acyl-carrier-protein)]  (chloroplast)
   Genes: TAV2_LOCUS21309 or lcl_OU466860.2_prot_CAH2061533.1_2667 or lcl_OU466862.2_prot_CAH2073295.1_3231
   Evidence: PMID 19101548
   KEGG R04544; MetaNetX MNXR152628

26. acyl-ACP Thioesterase (FAT_h3), EC 3.1.2.14
   H2O, water + [FA0706] 18:1(9Z)-acp [Oleoyl-(acyl-carrier-protein)] -> H+, proton + holo-[acyl-carrier-protein] + [FA0101] FA 18:1(9Z)  (chloroplast)
   Genes: lcl_OU466857.2_prot_CAH2038564.1_3410 or lcl_OU466859.2_prot_CAH2052566.1_950
   Evidence: PMID 12061798
   KEGG R02814; MetaNetX MNXR147849

27. enoyl-(acyl carrier protein) reductase (ENR_NADH_h7), EC 1.3.1.9
   NADH + H+, proton + [FA0706] 16:1(2E)-acp [trans-Hexadec-2-enoyl-(acyl-carrier-protein)] -> NAD+ + [FA0706] 16:0-acp [Hexadecanoyl-[acyl-carrier-protein]]  (chloroplast)
   Genes: lcl_OU466859.2_prot_CAH2052282.1_808
   KEGG R04969; MetaNetX MNXR149092

28. ketoacyl-(ACP) synthase II (KASII_h), EC 2.3.1.179
   H+, proton + Malonyl-acyl-carrier-protein + [FA0706] 16:0-acp [Hexadecanoyl-[acyl-carrier-protein]] -> CO2, carbon dioxide + holo-[acyl-carrier-protein] + [FA0706] 18:1;O-acp [3-Oxostearoyl-(acyl-carrier-protein)]  (chloroplast)
   Genes: lcl_OU466857.2_prot_CAH2036861.1_2397 or lcl_OU466861.1_prot_CAH2067326.1_2648
   KEGG R07762; MetaNetX MNXR150058

29. 3-oxoacyl-(acyl-carrier-protein) reductase (KAR_h8), EC 1.1.1.100
   NADPH + H+, proton + [FA0706] 18:1;O-acp [3-Oxostearoyl-(acyl-carrier-protein)] -> NADP+ + [FA0706] 18:0;O-acp [(R)-3-Hydroxyoctadecanoyl-(acyl-carrier-protein)]  (chloroplast)
   Genes: TAV2_LOCUS9880 or lcl_OU466859.2_prot_CAH2051205.1_104 or lcl_OU466861.1_prot_CAH2064065.1_624
   KEGG R07763; MetaNetX MNXR111352

30. 3-hydroxyacyl-(acyl-carrier-protein) dehydratase (HAD_h8), EC 4.2.1.59
   [FA0706] 18:0;O-acp [(R)-3-Hydroxyoctadecanoyl-(acyl-carrier-protein)] -> H2O, water + [FA0706] 18:1(2E)-acp [trans-Octadec-2-enoyl-(acyl-carrier-protein)]  (chloroplast)
   Genes: TAV2_LOCUS21309 or lcl_OU466860.2_prot_CAH2061533.1_2667 or lcl_OU466862.2_prot_CAH2073295.1_3231
   Evidence: PMID 19101548
   KEGG R10208; MetaNetX MNXR150777

31. tetradecanoyl-[acyl-carrier protein] hydrolase (R08159), EC 3.1.2.14
   H2O, water + [FA0706] 14:0-acp [Tetradecanoyl-(acyl-carrier-protein)] -> holo-[acyl-carrier-protein] + Tetradecanoic acid  (chloroplast)
   Genes: At3g25110 or At4g13050
   KEGG R08159; MetaNetX MNXR150156
   Note: Imported from aragem model, gpr from Uniprot

32. enoyl-(acyl carrier protein) reductase (ENR_NADH_h8), EC 1.3.1.9
   NADH + H+, proton + [FA0706] 18:1(2E)-acp [trans-Octadec-2-enoyl-(acyl-carrier-protein)] -> NAD+ + [FA0706] 18:0-acp [Stearoyl-(acyl-carrier-protein)]  (chloroplast)
   Genes: lcl_OU466859.2_prot_CAH2052282.1_808
   KEGG R07765; MetaNetX MNXR150062

33. stearoyl-(acyl-carrier-protein) 9-desaturase (SAD_h), EC 1.14.19.2
   O2, oxygen + 2 H+, proton + 2 Reduced ferredoxin + [FA0706] 18:0-acp [Stearoyl-(acyl-carrier-protein)] -> 2 H2O, water + 2 Oxidized ferredoxin + [FA0706] 18:1(9Z)-acp [Oleoyl-(acyl-carrier-protein)]  (chloroplast)
   Genes: TAV2_LOCUS13749 or TAV2_LOCUS19258 or TAV2_LOCUS19264 or lcl_OU466859.2_prot_CAH2055281.1_2959 or lcl_OU466860.2_prot_CAH2058141.1_374 or lcl_OU466862.2_prot_CAH2072624.1_2752 or lcl_OU466862.2_prot_CAH2072625.1_2753
   Evidence: PMID 17072561
   KEGG R03370; MetaNetX MNXR148126

34. 3-oxoacyl-(acyl-carrier-protein) reductase (KAR_h1), EC 1.1.1.100
   NADPH + H+, proton + [FA0706] 4:0-acp [Acetoacetyl-(acyl-carrier-protein)] -> NADP+ + [FA0706] 4:0;3OH-acp [(3R)-3-Hydroxybutanoyl-(acyl-carrier-protein)]  (chloroplast)
   Genes: TAV2_LOCUS9880 or lcl_OU466859.2_prot_CAH2051205.1_104 or lcl_OU466861.1_prot_CAH2064065.1_624
   KEGG R04533; MetaNetX MNXR152672

35. 3-hydroxyacyl-(acyl-carrier-protein) dehydratase (HAD_h1), EC 4.2.1.59
   [FA0706] 4:0;3OH-acp [(3R)-3-Hydroxybutanoyl-(acyl-carrier-protein)] -> H2O, water + [FA0706] 4:1(2E)-acp [But-2-enoyl-(acyl-carrier-protein)]  (chloroplast)
   Genes: TAV2_LOCUS21309 or lcl_OU466860.2_prot_CAH2061533.1_2667 or lcl_OU466862.2_prot_CAH2073295.1_3231
   Evidence: PMID 19101548
   KEGG R04428; MetaNetX MNXR152635

36. 3-oxoacyl-(acyl-carrier-protein) reductase (KAR_h2), EC 1.1.1.100
   NADPH + H+, proton + [FA0706] 6:1;O-acp [3-Oxohexanoyl-(acyl-carrier-protein)] -> NADP+ + [FA0706] 6:0;O-acp [(R)-3-Hydroxyhexanoyl-(acyl-carrier-protein)]  (chloroplast)
   Genes: TAV2_LOCUS9880 or lcl_OU466859.2_prot_CAH2051205.1_104 or lcl_OU466861.1_prot_CAH2064065.1_624
   KEGG R04953; MetaNetX MNXR152675

37. 3-hydroxyacyl-(acyl-carrier-protein) dehydratase (HAD_h2), EC 4.2.1.59
   [FA0706] 6:0;O-acp [(R)-3-Hydroxyhexanoyl-(acyl-carrier-protein)] -> H2O, water + [FA0706] 6:1(2E)-acp [trans-Hex-2-enoyl-(acyl-carrier-protein)]  (chloroplast)
   Genes: TAV2_LOCUS21309 or lcl_OU466860.2_prot_CAH2061533.1_2667 or lcl_OU466862.2_prot_CAH2073295.1_3231
   Evidence: PMID 19101548
   KEGG R04954; MetaNetX MNXR152637

38. 3-oxoacyl-(acyl-carrier-protein) reductase (KAR_h3), EC 1.1.1.100
   NADPH + H+, proton + [FA0706] 8:1;O-acp [3-Oxooctanoyl-(acyl-carrier-protein)] -> NADP+ + [FA0706] 8:1;O-acp [(3R)-3-Hydroxyoctanoyl-(acyl-carrier-protein)]  (chloroplast)
   Genes: TAV2_LOCUS9880 or lcl_OU466859.2_prot_CAH2051205.1_104 or lcl_OU466861.1_prot_CAH2064065.1_624
   KEGG R04536; MetaNetX MNXR152678

39. 3-hydroxyacyl-(acyl-carrier-protein) dehydratase (HAD_h3), EC 4.2.1.59
   [FA0706] 8:1;O-acp [(3R)-3-Hydroxyoctanoyl-(acyl-carrier-protein)] -> H2O, water + [FA0706] 8:1(2E)-acp [trans-Oct-2-enoyl-(acyl-carrier-protein)]  (chloroplast)
   Genes: TAV2_LOCUS21309 or lcl_OU466860.2_prot_CAH2061533.1_2667 or lcl_OU466862.2_prot_CAH2073295.1_3231
   Evidence: PMID 19101548
   KEGG R04537; MetaNetX MNXR152640

40. 3-oxoacyl-(acyl-carrier-protein) reductase (KAR_h4), EC 1.1.1.100
   NADPH + H+, proton + [FA0706] 10:1;O-acp [3-Oxodecanoyl-(acyl-carrier-protein)] -> NADP+ + [FA0706] 10:0;O-acp [(R)-3-Hydroxydecanoyl-(acyl-carrier-protein)]  (chloroplast)
   Genes: TAV2_LOCUS9880 or lcl_OU466859.2_prot_CAH2051205.1_104 or lcl_OU466861.1_prot_CAH2064065.1_624
   KEGG R04534; MetaNetX MNXR152654

41. 3-hydroxyacyl-(acyl-carrier-protein) dehydratase (HAD_h4), EC 4.2.1.59
   [FA0706] 10:0;O-acp [(R)-3-Hydroxydecanoyl-(acyl-carrier-protein)] -> H2O, water + [FA0706] 10:1(2E)-acp [10:1(2E)-acp [trans-Dec-2-enoyl-(acyl-carrier-protein)]]  (chloroplast)
   Genes: TAV2_LOCUS21309 or lcl_OU466860.2_prot_CAH2061533.1_2667 or lcl_OU466862.2_prot_CAH2073295.1_3231
   Evidence: PMID 19101548
   KEGG R04535; MetaNetX MNXR152618

42. ketoacyl-(ACP) synthase III (KASIII_h), EC 2.3.1.180
   [FA0705] CoA 2:0 [Acetyl coenzyme A] + H+, proton + Malonyl-acyl-carrier-protein -> CoA + CO2, carbon dioxide + [FA0706] 4:0-acp [Acetoacetyl-(acyl-carrier-protein)]  (chloroplast)
   Genes: TAV2_LOCUS6144 or lcl_OU466858.1_prot_CAH2048045.1_2986
   Evidence: PMID 20547590
   KEGG R10707; MetaNetX MNXR189686

43. long chain fatty acyl-CoA synthetase (LACS_h1), EC 6.2.1.3
   Adenosine 5-triphosphate [chloroplast] + CoA [chloroplast] + [FA0101] FA 16:0 [outerChloroplastEnvelopeMembrane] -> Diphosphate, Pyrophosphate [chloroplast] + Adenosine 5-monophosphate [chloroplast] + [FA0705] CoA 16:0 [Palmitoyl-CoA] [outerChloroplastEnvelopeMembrane]
   Genes: lcl_OU466859.2_prot_CAH2052536.1_935 or lcl_OU466861.1_prot_CAH2067744.1_2858
   Rhea 30751, 30752; KEGG R01280; MetaNetX MNXR191008

44. long chain fatty acyl-CoA synthetase (LACS_h2), EC 6.2.1.3
   Adenosine 5-triphosphate [chloroplast] + CoA [chloroplast] + [FA0101] FA 18:0 [outerChloroplastEnvelopeMembrane] -> Diphosphate, Pyrophosphate [chloroplast] + Adenosine 5-monophosphate [chloroplast] + [FA0705] CoA 18:0 [Stearoyl-CoA] [outerChloroplastEnvelopeMembrane]
   Genes: lcl_OU466859.2_prot_CAH2052536.1_935 or lcl_OU466861.1_prot_CAH2067744.1_2858
   KEGG R00390; MetaNetX MNXR146918

45. long chain fatty acyl-CoA synthetase (LACS_h3), EC 6.2.1.3
   Adenosine 5-triphosphate [chloroplast] + CoA [chloroplast] + [FA0101] FA 18:1(9Z) [outerChloroplastEnvelopeMembrane] -> Diphosphate, Pyrophosphate [chloroplast] + Adenosine 5-monophosphate [chloroplast] + [FA0705] CoA 18:1(9Z) [Oleoyl-CoA] [outerChloroplastEnvelopeMembrane]
   Genes: lcl_OU466859.2_prot_CAH2052536.1_935 or lcl_OU466861.1_prot_CAH2067744.1_2858
   KEGG R00390; MetaNetX MNXR146918

46. long chain fatty acyl-CoA synthetase (LACS_h4), EC 6.2.1.3
   Adenosine 5-triphosphate [chloroplast] + CoA [chloroplast] + [FA0101] FA 16:1(7Z) [chloroplastMembrane] -> Diphosphate, Pyrophosphate [chloroplast] + Adenosine 5-monophosphate [chloroplast] + [FA0705] CoA 16:1(7Z) [cis-hexadec-7-enoyl-CoA] [chloroplastMembrane]
   Genes: lcl_OU466859.2_prot_CAH2052536.1_935 or lcl_OU466861.1_prot_CAH2067744.1_2858
   Rhea 30751, 30752; KEGG R01280; MetaNetX MNXR191008

47. long chain fatty acyl-CoA synthetase (LACS_h5), EC 6.2.1.3
   Adenosine 5-triphosphate [chloroplast] + CoA [chloroplast] + [FA0101] FA 16:2(7Z,10Z) [chloroplastMembrane] -> Diphosphate, Pyrophosphate [chloroplast] + Adenosine 5-monophosphate [chloroplast] + [FA0705] CoA 16:2(7Z,10Z) [(7Z,10Z)-Hexadecadienoyl-CoA] [chloroplastMembrane]
   Genes: lcl_OU466859.2_prot_CAH2052536.1_935 or lcl_OU466861.1_prot_CAH2067744.1_2858
   Rhea 30751, 30752; KEGG R01280; MetaNetX MNXR191008

48. long chain fatty acyl-CoA synthetase (LACS_h6), EC 6.2.1.3
   Adenosine 5-triphosphate [chloroplast] + CoA [chloroplast] + [FA0101] FA 16:3(7Z,10Z,13Z) [chloroplastMembrane] -> Diphosphate, Pyrophosphate [chloroplast] + Adenosine 5-monophosphate [chloroplast] + [FA0705] CoA 16:3(7Z,10Z,13Z) [(7Z,10Z,13Z)-Hexadecatrienoyl-CoA] [chloroplastMembrane]
   Genes: lcl_OU466859.2_prot_CAH2052536.1_935 or lcl_OU466861.1_prot_CAH2067744.1_2858
   Rhea 30751, 30752; KEGG R01280; MetaNetX MNXR191008

49. long chain fatty acyl-CoA synthetase (LACS_h7), EC 6.2.1.3
   Adenosine 5-triphosphate [chloroplast] + CoA [chloroplast] + [FA0101] FA 18:2(9Z,12Z) [chloroplastMembrane] -> Diphosphate, Pyrophosphate [chloroplast] + Adenosine 5-monophosphate [chloroplast] + [FA0705] CoA 18:2(9Z,12Z) [Linoleoyl-CoA] [chloroplastMembrane]
   Genes: lcl_OU466859.2_prot_CAH2052536.1_935 or lcl_OU466861.1_prot_CAH2067744.1_2858
   KEGG R00390; MetaNetX MNXR146918

50. long chain fatty acyl-CoA synthetase (LACS_h8), EC 6.2.1.3
   Adenosine 5-triphosphate [chloroplast] + CoA [chloroplast] + [FA0101] FA 18:3(9Z,12Z,15Z) [chloroplastMembrane] -> Diphosphate, Pyrophosphate [chloroplast] + Adenosine 5-monophosphate [chloroplast] + [FA0705] CoA 18:3(9Z,12Z,15Z) [Linolenoyl-CoA] [chloroplastMembrane]
   Genes: lcl_OU466859.2_prot_CAH2052536.1_935 or lcl_OU466861.1_prot_CAH2067744.1_2858
   KEGG R00390; MetaNetX MNXR146918

Genes: accD_GeneID:32282139_acetyl, lcl_OU466860.2_prot_CAH2058855.1_881, lcl_OU466862.2_prot_CAH2072677.1_2805, lcl_OU466862.2_prot_CAH2072050.1_2189, lcl_OU466862.2_prot_CAH2072615.1_2743, lcl_OU466859.2_prot_CAH2052282.1_808, lcl_OU466857.2_prot_CAH2038564.1_3410, lcl_OU466859.2_prot_CAH2052566.1_950, TAV2_LOCUS21309, lcl_OU466860.2_prot_CAH2061533.1_2667, lcl_OU466862.2_prot_CAH2073295.1_3231, TAV2_LOCUS9880, lcl_OU466859.2_prot_CAH2051205.1_104, lcl_OU466861.1_prot_CAH2064065.1_624, lcl_OU466857.2_prot_CAH2036861.1_2397, lcl_OU466861.1_prot_CAH2067326.1_2648, TAV2_LOCUS6144, lcl_OU466858.1_prot_CAH2048045.1_2986, lcl_OU466859.2_prot_CAH2052536.1_935, lcl_OU466861.1_prot_CAH2067744.1_2858, TAV2_LOCUS13749, TAV2_LOCUS19258, TAV2_LOCUS19264, lcl_OU466859.2_prot_CAH2055281.1_2959, lcl_OU466860.2_prot_CAH2058141.1_374, lcl_OU466862.2_prot_CAH2072624.1_2752, lcl_OU466862.2_prot_CAH2072625.1_2753, Q39473, At3g25110, At4g13050